phaeogem Phytophthora infestans: L-arginine biosynthesis I (via L-ornithine)
Organism: Phytophthora infestans
4 reactions and 20 genes.

reaction | equation | compartment | EC | gene rule | PMID
Carbon-dioxide:L-glutamine amido-ligase (ADP-forming, | 2 ATP + L-glutamine + hydrogencarbonate + H2O => L-glutamate + carbamoyl phosphate + 2 ADP + phosphate + 2 H+ | cytosol | - | (PITG_10454T0 and PITG_10452T0) or (PITG_03098T0) or (PITG_06979T0) or (PITG_15998T0) or (PITG_01138T0) or (PITG_03098T0 and PITG_06031T0) or (PITG_01137T0) or (PITG_06032T0) | -
Carbamoyl-phosphate:L-ornithine carbamoyltransferase | L-ornithine + carbamoyl phosphate <=> H+ + L-citrulline + phosphate | cytosol | - | (predicted_SPRG_03863T0_vs_supercont1.26) or (predicted_Ecto_sp1_M_contig565_13438_1_vs_supercont1.26) or (predicted_F_mitchelliae_contig1076_622_1_vs_supercont1.26) or (predicted_Ecto_sp2_M_contig61_12902_1_vs_supercont1.26) or (predicted_S_rigidula_F_contig14204_1_2_vs_supercont1.26) or (predicted_S_fusiforme_g1101_t1_vs_supercont1.26) or (predicted_FRACYDRAFT_268473_vs_supercont1.26) or (predicted_PYU1_T011673_vs_supercont1.26) | -
L-Citrulline:L-aspartate ligase (AMP-forming) | L-aspartate + L-citrulline + ATP => H+ + L-arginino-succinate + diphosphate + AMP | cytosol | - | PITG_05374T0 | -
N-(L-Argininosuccinate) arginie-lyase | L-arginino-succinate <=> L-arginine + fumarate | cytosol | - | (PITG_17786T0) or (PITG_12471T0) | -

Genes: PITG_17786T0, PITG_12471T0, PITG_05374T0, PITG_10454T0, PITG_10452T0, PITG_03098T0, PITG_06979T0, PITG_15998T0, PITG_01138T0, PITG_06031T0, PITG_01137T0, PITG_06032T0, predicted_SPRG_03863T0_vs_supercont1.26, predicted_Ecto_sp1_M_contig565_13438_1_vs_supercont1.26, predicted_F_mitchelliae_contig1076_622_1_vs_supercont1.26, predicted_Ecto_sp2_M_contig61_12902_1_vs_supercont1.26, predicted_S_rigidula_F_contig14204_1_2_vs_supercont1.26, predicted_S_fusiforme_g1101_t1_vs_supercont1.26, predicted_FRACYDRAFT_268473_vs_supercont1.26, predicted_PYU1_T011673_vs_supercont1.26